One subsystem of Path2Models BMID000000140374, a genome-scale metabolic model of Pantoea ananatis (strain LMG 20103): 4 reactions and 3 genes.
The model assigns no subsystems; reactions are grouped by the KEGG pathway of their KEGG reaction, so a group may be only a fragment of its pathway. Arrows are two-way because the pipeline did not curate directions.

1. Donor:hydrogen-peroxide oxidoreductase, EC 1.11.1.21, 1.11.1.7
   4-hydroxycinnamyl alcohol <=> p-hydroxyphenyl lignin  (intracellular)
   Genes: PANA_0868

2. Donor:hydrogen-peroxide oxidoreductase, EC 1.11.1.21, 1.11.1.7
   coniferol <=> guaiacyl lignin  (intracellular)
   Genes: PANA_0868

3. Donor:hydrogen-peroxide oxidoreductase, EC 1.11.1.21, 1.11.1.7
   sinapyl alcohol <=> syringal lignin  (intracellular)
   Genes: PANA_0868

4. beta-D-Glucosyl-2-coumarinate glucohydrolase, EC 3.2.1.21
   H2O + cis-beta-D-glucosyl-2-hydroxycinnamate <=> cis-2-coumarate + D-glucopyranose  (intracellular)
   Genes: PANA_1246 or PANA_1953

Subsystem: Phenylpropanoid biosynthesis